Cardiolipin Biosynthesis CL(i-14:0/i-16:0/i-19:0/a-17:0)[rac] (PW545108)

Organism: Mus musculus
Category: Metabolic
Propagated by homology from PW464907

Reactions among these elements:
1. Dihydroxyacetone phosphate + NADH => Glycerol 3-phosphate + NAD; enzyme: Glycerol-3-phosphate dehydrogenase [NAD(+)], cytoplasmic (Gpd1)
2. Isotetradecanoyl-CoA + Glycerol 3-phosphate => Coenzyme A + LysoPA(i-14:0/0:0); enzyme: Glycerol-3-phosphate acyltransferase
3. LysoPA(i-14:0/0:0) + Isohexadecanoyl-CoA => PA(i-14:0/i-16:0) + Coenzyme A; enzyme: 1-Acyl-sn-glycerol-3-phosphate acyltransferase epsilon
4. Cytidine triphosphate + PA(i-14:0/i-16:0) => Pyrophosphate + CDP-DG(i-14:0/i-16:0); enzyme: Phosphatidate cytidylyltransferase 2
5. CDP-DG(i-14:0/i-16:0) + Glycerol 3-phosphate => PGP(i-14:0/i-16:0) + Cytidine monophosphate; enzyme: CDP-diacylglycerol--glycerol-3-phosphate 3-phosphatidyltransferase, mitochondrial

Proteins:
Glycerol-3-phosphate dehydrogenase [NAD(+)], cytoplasmic (Gpd1, P13707); Glycerol-3-phosphate dehydrogenase [NAD(+)], cytoplasmic (Gpd1, Q5DTS5); 1-Acyl-sn-glycerol-3-phosphate acyltransferase epsilon (Agpat5, Q9D1E8); 1-acyl-sn-glycerol-3-phosphate acyltransferase epsilon (Agpat5, Q8CGN6); Phosphatidate cytidylyltransferase 2 (Cds2, Q99L43); Phosphatidate cytidylyltransferase 2 (Cds2, Q6NSU1); CDP-diacylglycerol--glycerol-3-phosphate 3-phosphatidyltransferase, mitochondrial (Pgs1, Q8BHF7); CDP-diacylglycerol--glycerol-3-phosphate 3-phosphatidyltransferase, mitochondrial (Pgs1, Q8R4R7); Phosphatidylglycerophosphatase and protein-tyrosine phosphatase 1 (Ptpmt1, Q66GT5); Phosphatidylglycerophosphatase and protein-tyrosine phosphatase 1 (Ptpmt1, Q9D622); Glycerol-3-phosphate acyltransferase; Cardiolipin synthase

Genes in the diagram:
Gpam, Crls1

Metabolites:
CDP-DG(i-14:0/i-16:0); CDP-DG(i-19:0/a-17:0); Coenzyme A; Cytidine monophosphate; Cytidine triphosphate; Dihydroxyacetone phosphate; Glycerol 3-phosphate; Hydrogen Ion; Isohexadecanoyl-CoA; Isotetradecanoyl-CoA; LysoPA(i-14:0/0:0); NAD; NADH; PA(i-14:0/i-16:0); PG(16:0/16:0); PGP(i-14:0/i-16:0); Phosphate; Pyrophosphate; Water

Description:
Cardiolipin (CL) is an important component of the inner mitochondrial membrane where it constitutes about 20% of the total lipid composition. It is essential for the optimal function of numerous enzymes that are involved in mitochondrial energy metabolism (Wikipedia). Cardiolipin biosynthesis occurs mainly in the mitochondria, but there also exists an alternative synthesis route for CDP-diacylglycerol that takes place in the endoplasmic reticulum. This second route may supplement this pathway. All membrane-localized enzymes are coloured dark green in the image. First, dihydroxyacetone phosphate (or glycerone phosphate) from glycolysis is used by the cytosolic enzyme glycerol-3-phosphate dehydrogenase [NAD(+)] to synthesize sn-glycerol 3-phosphate. Second, the mitochondrial outer membrane enzyme glycerol-3-phosphate acyltransferase esterifies an acyl-group to the sn-1 position of sn-glycerol 3-phosphate to form 1-acyl-sn-glycerol 3-phosphate (lysophosphatidic acid or LPA). Third, the enzyme 1-acyl-sn-glycerol-3-phosphate acyltransferase converts LPA into phosphatidic acid (PA or 1,2-diacyl-sn-glycerol 3-phosphate) by esterifying an acyl-group to the sn-2 position of the glycerol backbone. PA is then transferred to the inner mitochondrial membrane to continue cardiolipin synthesis. Fourth, magnesium-dependent phosphatidate cytidylyltransferase catalyzes the conversion of PA into CDP-diacylglycerol. Fifth, CDP-diacylglycerol--glycerol-3-phosphate 3-phosphatidyltransferase synthesizes phosphatidylglycerophosphate (PGP). Sixth, phosphatidylglycerophosphatase and protein-tyrosine phosphatase dephosphorylates PGP to form phosphatidylglycerol (PG). Last, cardiolipin synthase catalyzes the synthesis of cardiolipin by transferring a phosphatidyl group from a second CDP-diacylglycerol to PG. It requires a divalent metal cation cofactor.